One subsystem of AGORA2 Parabacteroides merdae CL03T12C32, a genome-scale metabolic model of Parabacteroides merdae CL03T12C32, version 2.01: 3 reactions and 6 genes.
Reactions are grouped by the subsystem they have in other AGORA2 strains.

reaction | equation | compartment | EC | gene rule | PMID
geranyl-diphosphate diphosphate-lyase [(3R)-linalool-forming] | Geranyl diphosphate + H2O <=> (3R)-Linalool + Diphosphate | cytoplasm | - | HMPREF1060_RS11685 or WP_005645829.1 | -
geranial:NAD+ oxidoreductase | H2O + NAD+ + trans-Citral <=> Geranic acid + 2 H+ + NADH | cytoplasm | - | WP_005644794.1 or HMPREF1060_RS08280 | -
3-hydroxy-3-(4-methylpent-3-en-1-yl)glutaryl-CoA acetate-lyase | 3-Hydroxy-3-(4-methylpent-3-en-1-yl)glutaryl-CoA <=> 7-Methyl-3-oxo-6-octenoyl-CoA + Acetate | cytoplasm | - | WP_005645105.1 or HMPREF1060_RS09255 | -

Subsystem: Geraniol degradation